One subsystem of AGORA 1.03 Bifidobacterium mongoliense DSM 21395, a genome-scale metabolic model of Bifidobacterium mongoliense DSM 21395: 50 reactions and 27 genes.

1. Adenylate Kinase, EC 2.7.4.3
   AMP + ATP <=> 2 ADP  (cytosol)
   Genes: g.239961.CDS.1678

2. ADPribose Diphosphatase, EC 3.6.1.13
   ADPribose + H2O => AMP + 2 H+ + alpha-D-Ribose 5-phosphate  (cytosol)
   Genes: g.239961.CDS.877 or g.239961.CDS.381

3. Adenylosuccinate Synthase, EC 6.3.4.4
   L-aspartate(1-) + GTP + IMP => N6-(1,2-Dicarboxyethyl)-AMP + GDP + 2 H+ + phosphate  (cytosol)
   Genes: g.239961.CDS.1367

4. 3, 5-Bisphosphate Nucleotidase, EC 3.1.3.7, 3.1.3.97
   H2O + adenosine 3,5-bismonophosphate(4-) => AMP + phosphate  (cytosol)
   Genes: unknown gene

5. IMP Dehydrogenase, EC 1.1.1.205
   H2O + IMP + NAD+ => H+ + NADH + Xanthosine 5-phosphate  (cytosol)
   Genes: g.239961.CDS.1268 or g.239961.CDS.1832

6. GMP Synthase, EC 6.3.5.2
   ATP + L-glutamine + H2O + Xanthosine 5-phosphate => AMP + L-glutamate(1-) + GMP + 2 H+ + Diphosphate  (cytosol)
   Genes: g.239961.CDS.620 or g.239961.CDS.665

7. Guanylate Kinase (GMP:ATP), EC 2.7.4.8
   ATP + GMP <=> ADP + GDP  (cytosol)
   Genes: g.239961.CDS.178 or g.239961.CDS.178

8. guanylate kinase (GMPdATP), EC 2.7.4.8
   dATP + GMP <=> dADP + GDP  (cytosol)
   Genes: g.239961.CDS.178

9. Nucleoside-Diphosphate Kinase (ATP:dADP), EC 2.7.4.6
   ATP + dADP <=> ADP + dATP  (cytosol)

10. ATP:AMP Phosphotransferase Ec:2.7.4.11
   ATP + dAMP(2-) <=> ADP + dADP  (cytosol)
   Genes: g.239961.CDS.1678

11. 5-Nucleotidase (GMP), EC 3.1.3.5
   GMP + H2O => Guanosine + phosphate  (cytosol)
   Genes: g.239961.CDS.1231 or g.239961.CDS.780

12. Guanosine ribohydrolase, EC 3.2.2.1, 3.2.2.8
   Guanosine + H2O => Guanine + D-ribose  (cytosol)
   Genes: g.239961.CDS.724 or g.239961.CDS.142

13. Guanosine Aminohydrolase, EC 3.5.4.15
   Guanosine + H2O + H+ <=> Ammonium + xanthosine  (cytosol)
   Genes: g.239961.CDS.1374

14. Xanthosine hydrolase, EC 3.2.2.1
   H2O + xanthosine => D-ribose + Xanthine  (cytosol)
   Genes: g.239961.CDS.724 or g.239961.CDS.142

15. 5-Nucleotidase (XMP), EC 3.1.3.5
   H2O + Xanthosine 5-phosphate => phosphate + xanthosine  (cytosol)
   Genes: g.239961.CDS.780 or g.239961.CDS.1231

16. Inosine hydrolase, EC 3.2.2.1, 3.2.2.2, 3.2.2.8
   H2O + Inosine => Hypoxanthine + D-ribose  (cytosol)
   Genes: g.239961.CDS.724 or g.239961.CDS.142

17. Nucleoside-Diphosphate Kinase (ATP:GDP), EC 2.7.4.6
   ATP + GDP <=> ADP + GTP  (cytosol)

18. Nucleoside-Diphosphate Kinase (ATP:UDP), EC 2.7.4.6
   ATP + UDP <=> ADP + UTP  (cytosol)

19. CTP Synthase (NH3), EC 6.3.4.2
   ATP + Ammonium + UTP => ADP + CTP + 2 H+ + phosphate  (cytosol)
   Genes: g.239961.CDS.799 or g.239961.CDS.767

20. dCTP deaminase, EC 3.5.4.13
   CTP + H2O + H+ => Ammonium + UTP  (cytosol)
   Genes: g.239961.CDS.688

21. ribonucleoside-triphosphate reductase (UTP), EC 1.17.4.2
   Reduced thioredoxin + UTP => dUTP + H2O + Oxidized thioredoxin  (cytosol)
   Genes: g.239961.CDS.49

22. Nucleoside-Diphosphate Kinase (ATP:dUDP), EC 2.7.4.6
   ATP + dUDP <=> ADP + dUTP  (cytosol)

23. Nucleoside-Diphosphate Kinase (ATP:CDP), EC 2.7.4.6
   ATP + CDP <=> ADP + CTP  (cytosol)

24. ribonucleoside-triphosphate reductase (CTP), EC 1.17.4.2
   CTP + Reduced thioredoxin => dCTP + H2O + Oxidized thioredoxin  (cytosol)
   Genes: g.239961.CDS.49

25. dCTP deaminase, EC 3.5.4.13
   dCTP + H2O + H+ => dUTP + Ammonium  (cytosol)
   Genes: g.239961.CDS.688

26. Nucleoside-Diphosphate Kinase (ATP:dCDP), EC 2.7.4.6
   ATP + dCDP <=> ADP + dCTP  (cytosol)

27. Nucleoside-Diphosphate Kinase (ATP:IDP), EC 2.7.4.6
   ATP + IDP(3-) <=> ADP + ITP(3-)  (cytosol)

28. 5-Nucleotidase (dAMP), EC 3.1.3.5, 3.1.3.89
   dAMP(2-) + H2O => 2-deoxyadenosine + phosphate  (cytosol)
   Genes: g.239961.CDS.1231 or g.239961.CDS.780

29. Deoxyadenosine Deaminase, EC 3.5.4.4
   2-deoxyadenosine + H2O + H+ => Deoxyinosine + Ammonium  (cytosol)
   Genes: g.239961.CDS.841

30. 5-Nucleotidase (AMP), EC 3.1.3.5
   AMP + H2O => Adenosine + phosphate  (cytosol)
   Genes: g.239961.CDS.1231 or g.239961.CDS.780

31. Adenosine Kinase, EC 2.7.1.20, 2.7.1.74
   Adenosine + ATP => ADP + AMP + H+  (cytosol)
   Genes: g.239961.CDS.586

32. Ribonucleoside-Diphosphate Reductase (ADP), EC 1.17.4.1
   ADP + Reduced thioredoxin => dADP + H2O + Oxidized thioredoxin  (cytosol)
   Genes: g.239961.CDS.1903 and g.239961.CDS.1002 and (g.239961.CDS.1393 or g.239961.CDS.1378)

33. Ribonucleoside-Diphosphate Reductase (GDP), EC 1.17.4.1
   GDP + Reduced thioredoxin => dGDP + H2O + Oxidized thioredoxin  (cytosol)
   Genes: (g.239961.CDS.1378 or g.239961.CDS.1393) and g.239961.CDS.1903 and g.239961.CDS.1002

34. Deoxyguanylate Kinase (dGMP:ATP), EC 2.7.4.12, 2.7.4.13, 2.7.4.8
   ATP + dGMP <=> ADP + dGDP  (cytosol)
   Genes: g.239961.CDS.178 or g.239961.CDS.178

35. Nucleoside-Diphosphate Kinase (ATP:dGDP), EC 2.7.4.6
   ATP + dGDP <=> ADP + dGTP  (cytosol)

36. Nucleoside triphosphate tripolyhydrolase, EC 3.1.5.1
   dGTP + H2O => Deoxyguanosine + triphosphate(5-)  (cytosol)
   Genes: g.239961.CDS.1208

37. ATP:Deoxyguanosine 5-Phosphotransferase
   ATP + Deoxyguanosine => ADP + dGMP + H+  (cytosol)

38. 5-Nucleotidase (dGMP), EC 3.1.3.5, 3.1.3.89
   dGMP + H2O => Deoxyguanosine + phosphate  (cytosol)
   Genes: g.239961.CDS.780 or g.239961.CDS.1231

39. adenylate kinase (Inorganic triphosphate), EC 2.7.4.3
   AMP + triphosphate(5-) <=> ADP + Diphosphate  (cytosol)
   Genes: g.239961.CDS.1678

40. Ribonucleoside-Diphosphate Reductase (CDP), EC 1.17.4.1
   CDP + Reduced thioredoxin => dCDP + H2O + Oxidized thioredoxin  (cytosol)
   Genes: g.239961.CDS.1002 and g.239961.CDS.1903 and (g.239961.CDS.1393 or g.239961.CDS.1378)

41. Ribonucleoside-Diphosphate Reductase (UDP), EC 1.17.4.1
   Reduced thioredoxin + UDP => dUDP + H2O + Oxidized thioredoxin  (cytosol)
   Genes: g.239961.CDS.1002 and g.239961.CDS.1903 and (g.239961.CDS.1393 or g.239961.CDS.1378)

42. ATP:dUMP Phosphotransferase
   ATP + dUMP <=> ADP + dUDP  (cytosol)
   Genes: g.239961.CDS.178

43. ribonucleoside-triphosphate reductase (ATP), EC 1.17.4.2
   ATP + Reduced thioredoxin => dATP + H2O + Oxidized thioredoxin  (cytosol)
   Genes: g.239961.CDS.49

44. ribonucleoside-triphosphate reductase (GTP), EC 1.17.4.2
   GTP + Reduced thioredoxin => dGTP + H2O + Oxidized thioredoxin  (cytosol)
   Genes: g.239961.CDS.49

45. Thymidine Kinase (ATP:Thymidine), EC 2.7.1.145, 2.7.1.21
   ATP + Thymidine => ADP + dTMP + H+  (cytosol)

46. DTMP Kinase, EC 2.7.4.12, 2.7.4.13, 2.7.4.9
   ATP + dTMP => ADP + dTDP  (cytosol)
   Genes: g.239961.CDS.419

47. Nucleoside-Diphosphate Kinase (ATP:dTDP), EC 2.7.4.6
   ATP + dTDP <=> ADP + dTTP  (cytosol)

48. Nucleoside triphosphate pyrophosphorylase (dttp), EC 3.6.1.19, 3.6.1.9
   dTTP + H2O => dTMP + H+ + Diphosphate  (cytosol)

49. Thymidylate Synthase, EC 2.1.1.45
   dUMP + 5,10-Methylenetetrahydrofolate => 7,8-Dihydrofolate + dTMP  (cytosol)
   Genes: g.239961.CDS.1571

50. UMP Kinase, EC 2.7.4.14, 2.7.4.22, 2.7.4.4
   ATP + UMP <=> ADP + UDP  (cytosol)
   Genes: g.239961.CDS.1678 or g.239961.CDS.178

Subsystem: Nucleotide interconversion